Pathway: Methane metabolism - Bacillus thuringiensis serovar thuringiensis IS5056
KEGG pathway btht00680
Organism: Bacillus thuringiensis serovar thuringiensis IS5056 (Prokaryotes > Bacteria > Bacilli > Bacillus)
Genes are placed on KEGG's reference pathway by orthology. The organism may not use every step.
Class: Metabolism > Energy metabolism

Methane is metabolized principally by methanotrophs and methanogens in the global carbon cycle. Methanotrophs consume methane as the only source of carbon, while methanogens produce methane as a metabolic byproduct. Methylotrophs, which are microorganisms that can obtain energy for growth by oxidizing one-carbon compounds, such as methanol and methane, are situated between methanotrophs and methanogens. Methanogens can obtain energy for growth by converting a limited number of substrates to methane under anaerobic conditions. Three types of methanogenic pathways are known: CO2 to methane, methanol to methane, and acetate to methane. Methanogens use 2-mercaptoethanesulfonate (CoM; coenzyme M) as the terminal methyl carrier in methanogenesis and have four enzymes for CoM biosynthesis. Coenzyme B-Coenzyme M heterodisulfide reductase (Hdr), requiring for the final reaction steps of methanogenic pathway, is divided into two types: cytoplasmic HdrABC in most methanogens and membrane-bound HdrED in Methanosarcina species. In methanotrophs and methyltrophs methane is oxidized to form formaldehyde, which is at the diverging point for further oxidation to CO2 for energy source and assimilation for biosynthesis. There are three pathways that convert formaldehyde to C2 or C3 compounds: serine pathway, ribulose monophosphate pathway, and xylulose monophosphate pathway. The first two pathways are found in prokaryotes and the third is found in yeast. As a special case of methylotrophs, various amines can be used as carbon sources in trimethylamine metabolism.

Serine biosynthesis, glycerate-3P => serine (module M00020, partly present)
1. 3-Phospho-D-glycerate => 3-Phosphonooxypyruvate. 3-Phospho-D-glycerate + NAD+ <=> 3-Phosphonooxypyruvate + NADH + H+ (R01513, EC 1.1.1.95). Catalysed by D-3-phosphoglycerate dehydrogenase / 2-oxoglutarate reductase: H175_ch3250.
2. 3-Phosphonooxypyruvate => O-Phospho-L-serine. O-Phospho-L-serine + 2-Oxoglutarate <=> 3-Phosphonooxypyruvate + L-Glutamate (R04173, EC 2.6.1.52). Catalysed by phosphoserine aminotransferase: H175_ch3251.
3. O-Phospho-L-serine => L-Serine. Reaction R00582. No gene is listed for this step.

Formaldehyde assimilation, xylulose monophosphate pathway (module M00344, partly present)
1. Formaldehyde => Glycerone. Reaction R01440. No gene is listed for this step.
2. Glycerone => Glycerone phosphate. ATP + Glycerone <=> ADP + Glycerone phosphate (R01011, EC 2.7.1.29). Catalysed by triose/dihydroxyacetone kinase / FAD-AMP lyase (cyclizing): H175_ch0925.
3. Glycerone phosphate <=> D-Fructose 1,6-bisphosphate. D-Fructose 1,6-bisphosphate <=> Glycerone phosphate + D-Glyceraldehyde 3-phosphate (R01068, EC 4.1.2.13). Catalysed by fructose-bisphosphate aldolase, class II: H175_ch5464.
4. D-Fructose 1,6-bisphosphate => D-Fructose 6-phosphate. D-Fructose 1,6-bisphosphate + H2O <=> D-Fructose 6-phosphate + Orthophosphate (R00762, EC 3.1.3.11). Catalysed by fructose-1,6-bisphosphatase II: H175_ch5462, H175_ch5103.

Further reactions
* Glycine => L-Serine. 5,10-Methylenetetrahydrofolate + Glycine + H2O <=> Tetrahydrofolate + L-Serine (R00945, EC 2.1.2.1). Catalysed by glycine hydroxymethyltransferase: H175_ch5445.
* 2-Phospho-D-glycerate <=> Phosphoenolpyruvate. 2-Phospho-D-glycerate <=> Phosphoenolpyruvate + H2O (R00658, EC 4.2.1.11). Catalysed by enolase 1/2/3: H175_ch5245.
* Oxaloacetate => (S)-Malate. (S)-Malate + NAD+ <=> Oxaloacetate + NADH + H+ (R00342, EC 1.1.1.37). Catalysed by malate dehydrogenase: H175_ch4686.
* Acetate <=> Acetyl phosphate. ATP + Acetate <=> ADP + Acetyl phosphate (R00315, EC 2.7.2.1). Catalysed by acetate kinase: H175_ch4734.
* Acetyl phosphate <=> Acetyl-CoA. Acetyl-CoA + Orthophosphate <=> CoA + Acetyl phosphate (R00230, EC 2.3.1.8). Catalysed by phosphate acetyltransferase: H175_ch5518.
* Acetate <=> Acetyl-CoA. ATP + Acetate + CoA <=> AMP + Diphosphate + Acetyl-CoA (R00235, EC 6.2.1.1). Catalysed by acetyl-CoA synthetase: H175_ch2515, H175_ch4742, H175_ch4760.
* Coenzyme F420-0 => Coenzyme F420-1. Coenzyme F420-0 + GTP + L-Glutamate <=> Coenzyme F420-1 + GDP + Orthophosphate (R09399, EC 6.3.2.31). Catalysed by coenzyme F420-0:L-glutamate ligase / coenzyme F420-1:gamma-L-glutamate ligase: H175_107p019.
* Coenzyme F420-1 => Coenzyme F420. Coenzyme F420-1 + GTP + L-Glutamate <=> Coenzyme F420 + GDP + Orthophosphate (R09400, EC 6.3.2.34). Catalysed by coenzyme F420-0:L-glutamate ligase / coenzyme F420-1:gamma-L-glutamate ligase: H175_107p019.
* (2R)-3-Sulfolactate => 3-Sulfopyruvate. (2R)-3-Sulfolactate + NAD+ <=> 3-Sulfopyruvate + NADH + H+ (R07136, EC 1.1.1.37). Catalysed by malate dehydrogenase: H175_ch4686.
* D-Fructose 6-phosphate => D-Fructose 1,6-bisphosphate. ATP + D-Fructose 6-phosphate <=> ADP + D-Fructose 1,6-bisphosphate (R00756, EC 2.7.1.11). Catalysed by 6-phosphofructokinase 1: H175_ch4693.
* L-Serine => 5,10-Methylenetetrahydromethanopterin. L-Serine + 5,6,7,8-Tetrahydromethanopterin <=> 5,10-Methylenetetrahydromethanopterin + Glycine + H2O (R09099, EC 2.1.2.1). Catalysed by glycine hydroxymethyltransferase: H175_ch5445.
* 2-Phospho-D-glycerate <=> 3-Phospho-D-glycerate (R01518, EC 5.4.2.11, 5.4.2.12). Catalysed by 2,3-bisphosphoglycerate-dependent phosphoglycerate mutase: H175_ch2047, H175_ch3746, H175_328p007, H175_ch1645, H175_ch5112, H175_ch2433; 2,3-bisphosphoglycerate-independent phosphoglycerate mutase: H175_ch5246.
* Formate => CO2. Formate + NAD+ <=> H+ + CO2 + NADH (R00519, EC 1.17.1.9). Catalysed by formate dehydrogenase major subunit: H175_ch3575, H175_ch0515.

Compounds on the reference map, across all species
CO2; Pyruvate; Acetyl-CoA; Acetate; Oxaloacetate; Glycine; Glyoxylate; Formate; L-Serine; Formaldehyde; Phosphoenolpyruvate; L-Tyrosine; D-Fructose 6-phosphate; Tetrahydrofolate; Glycerone phosphate; D-Glyceraldehyde 3-phosphate; Methanol; 5,10-Methylenetetrahydrofolate; (S)-Malate; Hydroxypyruvate; Glycerone; 3-Phospho-D-glycerate; D-Ribulose 5-phosphate; Methylamine; Acetyl phosphate; D-Xylulose 5-phosphate; CO; D-Glycerate; 2-Oxoadipate; D-Fructose 1,6-bisphosphate; Tyramine; Dimethylamine; Trimethylamine; Sulfoacetaldehyde; 2-Phospho-D-glycerate; Methanofuran; Coenzyme F420; Formylmethanofuran; O-Phospho-L-serine; S-Formylglutathione; N-Methyl-L-glutamate; Reduced coenzyme F420; Trimethylamine N-oxide; 5,6,7,8-Tetrahydromethanopterin; 5-Formyl-5,6,7,8-tetrahydromethanopterin; Methane; 3-Phosphonooxypyruvate; Coenzyme M; 2-(Methylthio)ethanesulfonate; 5,10-Methenyltetrahydromethanopterin; L-Malyl-CoA; 5,10-Methylenetetrahydromethanopterin; 5-Methyl-5,6,7,8-tetrahydromethanopterin; Coenzyme B; 5-Amino-6-(1-D-ribitylamino)uracil; Coenzyme M 7-mercaptoheptanoylthreonine-phosphate heterodisulfide; 3-Sulfopyruvate; D-arabino-Hex-3-ulose 6-phosphate; (2R)-O-Phospho-3-sulfolactate; (2R)-3-Sulfolactate; S-(Hydroxymethyl)glutathione; (R)-(Homo)2-citrate; 2-Oxopimelate; 2-Oxosuberate; 7-Oxoheptanoic acid; 7-Mercaptoheptanoic acid; 7-Mercaptoheptanoylthreonine; (-)-threo-Iso(homo)2-citrate; (R)-(Homo)3-citrate; (-)-threo-Iso(homo)3-citrate; 5-Methyl-H4SPT; Tetrahydrosarcinapterin; Coenzyme F420-3; Coenzyme F420-1; Coenzyme F420-0; 7,8-Didemethyl-8-hydroxy-5-deazariboflavin; (2S)-Lactyl-2-diphospho-5'-guanosine; (2S)-2-Phospholactate; cis-(Homo)2-aconitate; cis-(Homo)3-aconitate; gamma-Glutamyltyramine; (5-Formylfuran-3-yl)methyl phosphate; [5-(Aminomethyl)furan-3-yl]methyl phosphate; [5-(Aminomethyl)furan-3-yl]methyl diphosphate; (4-{4-[2-(gamma-L-Glutamylamino)ethyl]phenoxymethyl}furan-2-yl)methanamine; 5-Amino-5-(4-hydroxybenzyl)-6-(D-ribitylimino)-5,6-dihydrouracil; Dehydro coenzyme F420-0; Enolpyruvoyl-2-diphospho-5'-guanosine

Related pathways
* Glycolysis / Gluconeogenesis; Pentose phosphate pathway; Glycine, serine and threonine metabolism; Lysine biosynthesis; Glyoxylate and dicarboxylate metabolism; Other carbon fixation pathways; Riboflavin metabolism; Folate biosynthesis; Nitrogen metabolism; Sulfur metabolism
